One subsystem of AGORA2 Campylobacter fetus subsp fetus 006A 0073, a genome-scale metabolic model of Campylobacter fetus subsp fetus 006A 0073, version 2.01: 9 reactions and 11 genes.

1. Carbamoyl-Phosphate Synthase (Glutamine-Hydrolysing), EC 6.3.5.5
   2 ATP + L-glutamine + Water + Bicarbonate -> 2 ADP + Carbamoyl phosphate + L-glutamate + 2 proton + hydrogenphosphate  (cytosol)
   Genes: AVZ35_RS00530 and AVZ35_RS00270

2. aspartate carbamoyltransferase, EC 2.1.3.2
   L-aspartate + Carbamoyl phosphate -> N-Carbamoyl-L-aspartate + proton + hydrogenphosphate  (cytosol)
   Genes: AVZ35_RS00680

3. Dihydroorotase, EC 3.5.2.3
   (S)-dihydroorotate + Water <-> N-Carbamoyl-L-aspartate + proton  (cytosol)
   Genes: AVZ35_RS00685

4. CTP Synthase (Glutamine), EC 6.3.4.2
   ATP + L-glutamine + Water + UTP -> ADP + CTP + L-glutamate + 2 proton + hydrogenphosphate  (cytosol)
   Genes: AVZ35_RS01770

5. dihydoorotic acid dehydrogenase (quinone8), EC 1.3.5.2
   (S)-dihydroorotate + Ubiquinone-8 -> Orotate + Ubiquinol-8  (cytosol)
   Genes: AVZ35_RS07075

6. Orotidine-5-phosphate pyrophosphate phosphoribosyltransferase, EC 2.4.2.10
   Orotate + 5-Phospho-alpha-D-ribose 1-diphosphate -> Orotidine 5-phosphate + Diphosphate  (cytosol)
   Genes: AVZ35_RS01850

7. Orotidine-5-Phosphate Decarboxylase, EC 4.1.1.23
   proton + Orotidine 5-phosphate -> Carbon dioxide + UMP  (cytosol)
   Genes: AVZ35_RS08575

8. dihydroorotic acid (menaquinone-8), EC 1.3.5.2
   (S)-dihydroorotate + Menaquinone 8 -> Menaquinol 8 + Orotate  (cytosol)
   Genes: AVZ35_RS07075

9. yUMP synthetase, EC 4.2.1.70
   alpha-D-Ribose 5-phosphate + uracil <-> Water + Pseudouridine 5-phosphate  (cytosol)
   Genes: (AVZ35_RS03375 and AVZ35_RS03520) or unknown genes and AVZ35_RS07920)

Subsystem: Pyrimidine synthesis